S1SBMLmodel (MolecularBioinformatics/NAD-GSMM): Lysine degradation (L-pipecolate pathway)
Organism: Homo sapiens
7 reactions and 3 genes.

1. LYSOXc MitoCore L-Lysine + Oxygen + H2O --> 6-Amino-2-oxohexanoate + Ammonia + Hydrogen peroxide, EC 1.4.3.14
   H2O + L-Lysine + Oxygen → 6-Amino-2-oxohexanoate + Hydrogen peroxide + Ammonia  (unknownCompartment1)
   Genes: unknown gene

2. PPD2CSPc MitoCore 6-Amino-2-oxohexanoate --> delta1-Piperideine-2-carboxylate + H2O
   6-Amino-2-oxohexanoate ⇌ delta1-Piperideine-2-carboxylate + H2O  (unknownCompartment1)
   Genes: COBRAProtein239 [Non-Enzymatic]
   Note: Non-Enzymatic

3. 1PPDCRc MitoCore delta1-Piperideine-2-carboxylate + NADH + H+ --> L-Pipecolate + NAD+, EC 1.5.1.1, 1.5.1.21
   delta1-Piperideine-2-carboxylate + H + NADH → L-Pipecolate + NAD  (unknownCompartment1)
   Genes: unknown gene

4. LPCOXc MitoCore L-Pipecolate + Oxygen --> (S)-2,3,4,5-Tetrahydropyridine-2-carboxylate + Hydrogen peroxide, EC 1.5.3.7
   L-Pipecolate + Oxygen → H + Hydrogen peroxide + (S)-2,3,4,5-Tetrahydropyridine-2-carboxylate  (unknownCompartment1)
   Genes: PIPOX

5. RE1254C (S)-2,3,4,5-Tetrahydropyridine-2-carboxylate + H2O --> L-2-Aminoadipate 6-semialdehyde, EC 1.4.1.18
   H + H2O + (S)-2,3,4,5-Tetrahydropyridine-2-carboxylate ⇌ L-2-Aminoadipate 6-semialdehyde  (unknownCompartment1)
   Genes: unknown gene

6. r0594 L-2-Aminoadipate6-semialdehyde+NAD++H2O-->L-2-Aminoadipate+NADH+H+, EC 1.2.1.31
   H2O + L-2-Aminoadipate 6-semialdehyde + NAD → 2 H + L-2-Aminoadipate + NADH  (unknownCompartment1)
   Genes: ALDH7A1

7. 1PPDCRc NADPH MitoCore delta1-Piperideine-2-carboxylate + NADPH + H+ --> L-Pipecolate + NADP+, EC 1.5.1.1, 1.5.1.21
   delta1-Piperideine-2-carboxylate + H + NADPH → L-Pipecolate + NADP  (unknownCompartment1)
   Genes: unknown gene

Genes: COBRAProtein239, PIPOX, ALDH7A1